sci_secondary_model (kaist-sbml/gem): Reactions with no subsystem (part 1 of 3)
Organism: Streptomyces coelicolor A3(2)
394 reactions and 371 genes.

1. 3-Aminopropanoate:2-oxoglutarate aminotransferase
   2-Oxoglutarate + beta-Alanine <-> L-Glutamate + Malonate semialdehyde  (cytoplasm)
   Genes: (B446_RS26620 or B446_RS06295 or B446_RS20220 or B446_RS27265 or B446_RS26725 or B446_RS28060 or B446_RS08120) or (B446_RS29565 or B446_RS09670 or B446_RS30965 or B446_RS20220 or B446_RS27265 or B446_RS26725 or B446_RS28060 or B446_RS08120) or (B446_RS26620 or B446_RS06295 or B446_RS20220 or B446_RS08120)

2. S. coelicolor biomass objective function - with 75.7 GAM estimate
   0.004309 10-Formyltetrahydrofolate + 0.019494 1,5-Diaminopentane + 0.011698 [2Fe-2S] iron-sulfur cluster + 0.005849 [4Fe-4S] iron-sulfur cluster + 0.004431 5-Methyltetrahydrofolate + 0.001286 Adenosylcobalamin + 0.60978 L-Alanine + 0.005085 S-Adenosyl-L-methionine + 0.10195 L-Arginine + 0.18343 L-Asparagine + 0.18599 L-Aspartate + 75.8105 ATP + 0.001282 bis-molybdopterin guanine dinucleotide + 0.008349 Biotin + 0.004952 Calcium + 0.004952 Chloride + 9.8e-05 cardiolipin (tetratetradecanoyl, n-C14:0) + 6.1e-05 cardiolipin (tetrapentadecanoyl, n-C15:0) + 0.001116 cardiolipin (tetrahexadecanoyl, n-C16:0) + 0.000287 cardiolipin (tetrahexadec-9-enoyl, n-C16:1) + 0.001055 cardiolipin (ante-isotetrapentadecanoyl, ante-iso-C15:0) + 0.00097 cardiolipin (ante-isotetraheptadecanoyl, ante-iso-C17:0) + 0.000213 cardiolipin (isotetratetradecanoyl, iso-C14:0) + 0.00061 cardiolipin (isotetrapentadecanoyl, iso-C15:0) + 0.001238 cardiolipin (isotetrahexadecanoyl, iso-C16:0) + 0.000451 cardiolipin (isotetraheptadecanoyl, iso-C17:0) + 0.00266 CoA + 2.4e-05 Co2+ + 0.13226 CTP + 0.000674 Cu2+ + 0.08069 L-Cysteine + 0.016297 dATP + 0.042326 dCTP + 0.016297 dGTP + 0.042326 dTTP + 0.002592 FAD + 0.006388 Fe2+ + 0.007428 Fe3+ + 0.1418 L-Glutamine + 0.25085 L-Glutamate + 0.55317 Glycine + 0.154187 Glycogen + 0.003536 glycerol teichoic acid (n=25), unlinked, unsubstituted + 0.003536 glycerol teichoic acid (n=25), unlinked, D-ala substituted + 0.003536 glycerol teichoic acid (n=25), unlinked, glucose substituted + 0.10035 GTP + 71.6244 H2O + 0.002387 Heme A + 0.002427 Heme O + 0.07991 L-Histidine + 0.24831 L-Isoleucine + 0.18569 potassium + 0.13981 L-Leucine + 0.010787 lipoate (protein bound) + 0.0708 L-Lysine + 0.12059 L-Methionine + 0.008253 magnesium + 0.00446 5,10-Methylenetetrahydrofolate + 0.000658 Mn2+ + 7e-06 Molybdate + 0.00235 molybdopterin guanine dinucleotide + 0.00258 Menaquinol 9 + 0.004185 mycothiol (reduced) + 0.02984 two linked disacharide tetrapeptide murein units (uncrosslinked, middle of chain) + 0.030136 two disacharide linked murein units, tetrapeptide corsslinked tetrapeptide (A2pm->D-ala) (middle of chain) + 0.003066 NAD+ + 0.003062 NADH + 0.002744 NADP+ + 0.00274 NADPH + 0.012379 Ammonium + 0.000307 nickel + 6.8e-05 1,2-ditetradecanoyl-sn-glycerol 3-phosphate + 4.2e-05 1,2-dipentadecanoyl-sn-glycerol 3-phosphate + 0.000778 1,2-dihexadecanoyl-sn-glycerol 3-phosphate + 0.0002 1,2-dihexadec-9-enoyl-sn-glycerol 3-phosphate + 0.000735 1,2-diante-isopentadecanoyl-sn-glycerol 3-phosphate + 0.000676 1,2-diante-isoheptadecanoyl-sn-glycerol 3-phosphate + 0.000149 1,2-diisotetradecanoyl-sn-glycerol 3-phosphate + 0.000425 1,2-diisopentadecanoyl-sn-glycerol 3-phosphate + 0.000863 1,2-diisohexadecanoyl-sn-glycerol 3-phosphate + 0.000314 1,2-diisoheptadecanoyl-sn-glycerol 3-phosphate + 0.000349 phosphatidylethanolamine (ditetradecanoyl, n-C14:0) + 0.000218 phosphatidylethanolamine (dipentadecanoyl, n-C15:0) + 0.003997 phosphatidylethanolamine (dihexadecanoyl, n-C16:0) + 0.001026 phosphatidylethanolamine (dihexadec-9enoyl, n-C16:1) + 0.003778 phosphatidylethanolamine (diante-isopentadecanoyl, ante-iso-C15:0) + 0.003472 phosphatidylethanolamine (diante-isoheptadecanoyl, ante-iso-C17:0) + 0.000764 phosphatidylethanolamine (diisotetradecanoyl, iso-C14:0) + 0.002184 phosphatidylethanolamine (diisopentadecanoyl, iso-C15:0) + 0.004433 phosphatidylethanolamine (diisohexadecanoyl, iso-C16:0) + 0.001616 phosphatidylethanolamine (diisoheptadecanoyl, iso-C17:0) + 0.13521 L-Phenylalanine + 0.003306 Protoheme + 2.7e-05 phosphatidylinositol (ditetradecanoyl, n-C14:0) + 1.7e-05 phosphatidylinositol (dipentadecanoyl, n-C15:0) + 0.00031 phosphatidylinositol (dihexadecanoyl, n-C16:0) + 8e-05 phosphatidylinositol (dihexadec-9enoyl, n-C16:1) + 0.000293 phosphatidylinositol (diante-isopentadecanoyl, ante-iso-C15:0) + 0.000269 phosphatidylinositol (diante-isoheptadecanoyl, ante-iso-C17:0) + 5.9e-05 phosphatidylinositol (diisotetradecanoyl, iso-C14:0) + 0.000169 phosphatidylinositol (diisopentadecanoyl, iso-C15:0) + 0.000344 phosphatidylinositol (diisohexadecanoyl, iso-C16:0) + 0.000125 phosphatidylinositol (diisoheptadecanoyl, iso-C17:0) + 0.37332 L-Proline + 0.022527 Putrescine + 0.008287 Pyridoxal 5'-phosphate + 0.005397 Riboflavin + 0.21339 L-Serine + 0.002236 Siroheme + 0.004126 Sulfate + 0.013699 Spermidine + 0.009842 Spermine + 0.000364 Triacylglycerol (tritetradecanoyl, n-C14:0) + 0.000227 Triacylglycerol (tripentadecanoyl, n-C15:0) + 0.00416 Triacylglycerol (trihexadecanoyl, n-C16:0) + 0.001068 Triacylglycerol (trihexadec-9-enoyl, n-C16:1) + 0.003933 Triacylglycerol (triante-isopentadecanoyl, ante-iso-C15:0) + 0.003614 Triacylglycerol (triante-isoheptadecanoyl, ante-iso-C17:0) + 0.000796 Triacylglycerol (triisotetradecanoyl, iso-C14:0) + 0.002273 Triacylglycerol (triisopentadecanoyl, iso-C15:0) + 0.004614 Triacylglycerol (triisohexadecanoyl, iso-C16:0) + 0.001682 Triacylglycerol (triisoheptadecanoyl, iso-C17:0) + 0.004581 5,6,7,8-Tetrahydrofolate + 0.00481 Thiamine diphosphate + 0.26691 L-Threonine + 0.087643 Trehalose + 0.03275 L-Tryptophan + 0.06539 L-Tyrosine + 0.083227 UDP-N-acetyl-D-glucosamine + 0.002198 Undecaprenyl diphosphate + 0.166453 UDPgalactose + 0.17554 UTP + 0.22152 L-Valine + 0.000324 Zinc -> 75.7 ADP + 76.5855 H+ + 75.7 Phosphate + 0.635847 Diphosphate + 0.24968 UDP  (cytoplasm)

3. 5-dehydro-2-deoxyphosphogluconate aldolase
   5-dehydro-2-deoxy-D-gluconate 6-phosphate <-> Dihydroxyacetone phosphate + Malonate semialdehyde  (cytoplasm)

4. Pyridoxal 5-phosphate synthase
   Dihydroxyacetone phosphate + L-Glutamine + D-Ribulose 5-phosphate -> L-Glutamate + 3 H2O + H+ + Phosphate + Pyridoxal 5'-phosphate  (cytoplasm)
   Genes: B446_RS07770 and B446_RS07775

5. alpha-amylase
   1,4-alpha-D-glucan -> Maltohexaose  (extracellular)
   Genes: B446_RS11620

6. Maltodextrin glucosidase (maltohexaose)
   H2O + Maltohexaose -> D-Glucose + Maltopentaose  (extracellular)
   Genes: SCO7019 or B446_RS11635

7. Maltodextrin glucosidase (maltopentaose)
   H2O + Maltopentaose -> D-Glucose + Maltotetraose  (extracellular)
   Genes: SCO7019 or B446_RS11635

8. Maltodextrin glucosidase (maltotetraose)
   H2O + Maltotetraose -> D-Glucose + Maltotriose  (extracellular)
   Genes: SCO7019 or B446_RS11635

9. b-glucosidase (cellobiose)
   Cellobiose + H2O -> 2 D-Glucose  (cytoplasm)
   Genes: B446_RS22410 or (B446_RS26050 or B446_RS22410) or (B446_RS30325 or B446_RS14735 or B446_RS13010) or (B446_RS30325 or B446_RS14735 or B446_RS13010) or (B446_RS30325 or B446_RS14735 or B446_RS13010) or B446_RS12450 or (B446_RS12450 or B446_RS22410) or (B446_RS30325 or B446_RS14735 or B446_RS13010) or B446_RS22410 or (B446_RS30325 or B446_RS14735 or B446_RS13010)

10. D-arabinitol 4-dehydrogenase (NAD)
   D-Arabinitol + NAD+ -> H+ + NADH + D-Xylulose  (cytoplasm)

11. diacetylchitobiose hydrolase
   N,N'-diacetylchitobiose + H2O -> 2 N-Acetyl-D-glucosamine  (cytoplasm)
   Genes: (B446_RS14535 or B446_RS28175) or (B446_RS15345 or B446_RS14660) or (B446_RS15345 or B446_RS14660) or B446_RS22915

12. glycerol teichoic acid synthesis (no sub, n=25)
   N-Acetyl-D-glucosamine + 25 CDPglycerol + UDP-N-acetyl-D-mannosamine -> 25 CMP + glycerol teichoic acid (n=25), unlinked, unsubstituted + 26 H+ + UDP  (cytoplasm)

13. glycerol techoic acid synthesis (D-ala, n=25)
   N-Acetyl-D-glucosamine + 25 D-Alanine + 25 ATP + 25 CDPglycerol + UDP-N-acetyl-D-mannosamine -> 25 AMP + 25 CMP + glycerol teichoic acid (n=25), unlinked, D-ala substituted + 26 H+ + 25 Diphosphate + UDP  (cytoplasm)

14. glycerol teichoic acid synthesis (n=25, glucose sub)
   N-Acetyl-D-glucosamine + 25 CDPglycerol + UDP-N-acetyl-D-mannosamine + 25 UDPglucose -> 25 CMP + glycerol teichoic acid (n=25), unlinked, glucose substituted + 51 H+ + 26 UDP  (cytoplasm)

15. 5-dehydro-4-deoxyglucarate dehydratase
   5-Dehydro-4-deoxy-D-glucarate + H+ -> 2,5-Dioxopentanoate + CO2 + H2O  (cytoplasm)
   Genes: (B446_RS09775 or B446_RS13100) or (B446_RS09775 or B446_RS13100)

16. Maltodextrin glucosidase (maltoheptaose)
   H2O + Maltoheptaose -> D-Glucose + Maltohexaose  (extracellular)
   Genes: SCO7019 or B446_RS11635

17. mannitol 2-dehydrogenase
   D-Mannitol + NAD+ -> D-Fructose + H+ + NADH  (cytoplasm)

18. D-sorbitol oxidase
   O2 + D-Sorbitol -> D-Fructose + Hydrogen peroxide  (cytoplasm)
   Genes: B446_RS27535 or B446_RS28965

19. xylitol oxidase
   O2 + Xylitol -> Hydrogen peroxide + D-Xylulose  (cytoplasm)
   Genes: B446_RS27535 or B446_RS28965

20. N-carbamoylputrescine amidase
   N-Carbamoylputrescine + H2O + 2 H+ -> CO2 + Ammonium + Putrescine  (cytoplasm)
   Genes: B446_RS29560 or B446_RS29575

21. ornithine carbamoyltransferase (irreversible)
   Carbamoyl phosphate + Ornithine -> L-Citrulline + H+ + Phosphate  (cytoplasm)
   Genes: B446_RS27880

22. 3-carboxy-cis,cis-muconate cycloisomerase
   cis,cis-Butadiene-1,2,4-tricarboxylate + H+ -> 4-Carboxymuconolactone  (cytoplasm)
   Genes: B446_RS30670

23. 4-carboxymuconolactone decarboxylase
   4-Carboxymuconolactone + H+ -> 5-Oxo-4,5-dihydrofuran-2-acetate + CO2  (cytoplasm)
   Genes: (B446_RS29505 or B446_RS30665) or (B446_RS29505 or B446_RS30665)

24. Acetoacetyl-CoA:acetate CoA-transferase
   Acetoacetate + ATP + CoA -> Acetoacetyl-CoA + AMP + Diphosphate  (cytoplasm)
   Genes: B446_RS07100

25. isobutyryl-CoA mutase (irreversible)
   Isobutyryl-CoA -> Butanoyl-CoA  (cytoplasm)
   Genes: (B446_RS22970 or B446_RS25485 or B446_RS27790 or B446_RS29860) and (B446_RS22655 or B446_RS22655)

26. Butyryl-CoA-ACP transacylase
   acyl carrier protein + Butanoyl-CoA <-> Butyryl-ACP (n-C4:0ACP) + CoA  (cytoplasm)
   Genes: ((B446_RS12420 or B446_RS30255) or (B446_RS12420 or B446_RS28035 or B446_RS30255) or (B446_RS12420 or B446_RS28035 or B446_RS30255)) and (B446_RS12425 or SCO0549 or SCO1267 or SCO1272)

27. 3-oxoacyl-[acyl-carrier-protein] synthase (ante-iso-C7:0)
   Ante-isovaleryl-ACP (ante-iso-C5:0ACP) + H+ + Malonyl-[acyl-carrier protein] -> 3-Oxoante-isoheptanoyl-[acyl-carrier protein] + acyl carrier protein + CO2  (cytoplasm)
   Genes: (B446_RS13275 or B446_RS28025 or B446_RS12430 or B446_RS17635 or B446_RS23850) or ((B446_RS13275 or B446_RS28025 or B446_RS13280 or B446_RS12430 or B446_RS17635 or B446_RS23850) or (B446_RS13275 or B446_RS28025 or B446_RS12430 or B446_RS17635 or B446_RS23850))

28. 3-oxoacyl-[acyl-carrier-protein] reductase (ante-iso-C7:0)
   3-Oxoante-isoheptanoyl-[acyl-carrier protein] + H+ + NADPH <-> (R)-3-Hydroxyante-isoheptanoyl-[acyl-carrier protein] + NADP+  (cytoplasm)
   Genes: (B446_RS09365 or B446_RS06860 or B446_RS23860) or (B446_RS10515 or B446_RS06855 or B446_RS31885) or (B446_RS09365 or B446_RS06860 or B446_RS21305 or B446_RS12010 or B446_RS23860) or SCO4501 or B446_RS09480 or SCO4681 or SCO0330

29. 3-hydroxyacyl-[acyl-carrier-protein] dehydratase (ante-iso-C7:0)
   (R)-3-Hydroxyante-isoheptanoyl-[acyl-carrier protein] -> H2O + trans-ante-isohep-2-enoyl-[acyl-carrier protein]  (cytoplasm)

30. enoyl-[acyl-carrier-protein] reductase (NADH) (ante-iso-C7:0)
   H+ + NADH + trans-ante-isohep-2-enoyl-[acyl-carrier protein] -> Ante-isoheptanoyl-ACP (ante-iso-C7:0ACP) + NAD+  (cytoplasm)
   Genes: B446_RS09360 or B446_RS28010

31. 3-oxoacyl-[acyl-carrier-protein] synthase (ante-iso-C9:0)
   Ante-isoheptanoyl-ACP (ante-iso-C7:0ACP) + H+ + Malonyl-[acyl-carrier protein] -> 3-Oxoante-isononanoyl-[acyl-carrier protein] + acyl carrier protein + CO2  (cytoplasm)
   Genes: (B446_RS13275 or B446_RS28025 or B446_RS12430 or B446_RS17635 or B446_RS23850) or ((B446_RS13275 or B446_RS28025 or B446_RS13280 or B446_RS12430 or B446_RS17635 or B446_RS23850) or (B446_RS13275 or B446_RS28025 or B446_RS12430 or B446_RS17635 or B446_RS23850))

32. 3-oxoacyl-[acyl-carrier-protein] reductase (ante-iso-C9:0)
   3-Oxoante-isononanoyl-[acyl-carrier protein] + H+ + NADPH <-> (R)-3-Hydroxyante-isononanoyl-[acyl-carrier protein] + NADP+  (cytoplasm)
   Genes: (B446_RS09365 or B446_RS06860 or B446_RS23860) or (B446_RS10515 or B446_RS06855 or B446_RS31885) or (B446_RS09365 or B446_RS06860 or B446_RS21305 or B446_RS12010 or B446_RS23860) or SCO4501 or B446_RS09480 or SCO4681 or SCO0330

33. 3-hydroxyacyl-[acyl-carrier-protein] dehydratase (ante-iso-C9:0)
   (R)-3-Hydroxyante-isononanoyl-[acyl-carrier protein] -> H2O + trans-ante-isonon-2-enoyl-[acyl-carrier protein]  (cytoplasm)

34. enoyl-[acyl-carrier-protein] reductase (NADH) (ante-iso-C9:0)
   H+ + NADH + trans-ante-isonon-2-enoyl-[acyl-carrier protein] -> Ante-isononanoyl-ACP (ante-iso-C9:0ACP) + NAD+  (cytoplasm)
   Genes: B446_RS09360 or B446_RS28010

35. 3-oxoacyl-[acyl-carrier-protein] synthase (ante-iso-C11:0)
   Ante-isononanoyl-ACP (ante-iso-C9:0ACP) + H+ + Malonyl-[acyl-carrier protein] -> 3-Oxoante-isoundecanoyl-[acyl-carrier protein] + acyl carrier protein + CO2  (cytoplasm)
   Genes: (B446_RS13275 or B446_RS28025 or B446_RS12430 or B446_RS17635 or B446_RS23850) or ((B446_RS13275 or B446_RS28025 or B446_RS13280 or B446_RS12430 or B446_RS17635 or B446_RS23850) or (B446_RS13275 or B446_RS28025 or B446_RS12430 or B446_RS17635 or B446_RS23850))

36. 3-oxoacyl-[acyl-carrier-protein] reductase (ante-iso-C11:0)
   3-Oxoante-isoundecanoyl-[acyl-carrier protein] + H+ + NADPH <-> (R)-3-Hydroxyante-isoundecanoyl-[acyl-carrier protein] + NADP+  (cytoplasm)
   Genes: (B446_RS09365 or B446_RS06860 or B446_RS23860) or (B446_RS10515 or B446_RS06855 or B446_RS31885) or (B446_RS09365 or B446_RS06860 or B446_RS21305 or B446_RS12010 or B446_RS23860) or SCO4501 or B446_RS09480 or SCO4681 or SCO0330

37. 3-hydroxyacyl-[acyl-carrier-protein] dehydratase (ante-iso-C11:0)
   (R)-3-Hydroxyante-isoundecanoyl-[acyl-carrier protein] -> H2O + trans-ante-isoundec-2-enoyl-[acyl-carrier protein]  (cytoplasm)

38. enoyl-[acyl-carrier-protein] reductase (NADH) (ante-iso-C11:0)
   H+ + NADH + trans-ante-isoundec-2-enoyl-[acyl-carrier protein] -> Ante-isoundecanoyl-ACP (ante-iso-C11:0ACP) + NAD+  (cytoplasm)
   Genes: B446_RS09360 or B446_RS28010

39. 3-oxoacyl-[acyl-carrier-protein] synthase (ante-iso-C13:0)
   Ante-isoundecanoyl-ACP (ante-iso-C11:0ACP) + H+ + Malonyl-[acyl-carrier protein] -> 3-Oxoante-isotridecanoyl-[acyl-carrier protein] + acyl carrier protein + CO2  (cytoplasm)
   Genes: (B446_RS13275 or B446_RS28025 or B446_RS12430 or B446_RS17635 or B446_RS23850) or ((B446_RS13275 or B446_RS28025 or B446_RS13280 or B446_RS12430 or B446_RS17635 or B446_RS23850) or (B446_RS13275 or B446_RS28025 or B446_RS12430 or B446_RS17635 or B446_RS23850))

40. 3-oxoacyl-[acyl-carrier-protein] reductase (ante-iso-C13:0)
   3-Oxoante-isotridecanoyl-[acyl-carrier protein] + H+ + NADPH <-> (R)-3-Hydroxyante-isotridecanoyl-[acyl-carrier protein] + NADP+  (cytoplasm)
   Genes: (B446_RS09365 or B446_RS06860 or B446_RS23860) or (B446_RS10515 or B446_RS06855 or B446_RS31885) or (B446_RS09365 or B446_RS06860 or B446_RS21305 or B446_RS12010 or B446_RS23860) or SCO4501 or B446_RS09480 or SCO4681 or SCO0330

41. 3-hydroxyacyl-[acyl-carrier-protein] dehydratase (ante-iso-C13:0)
   (R)-3-Hydroxyante-isotridecanoyl-[acyl-carrier protein] -> H2O + trans-ante-isotridec-2-enoyl-[acyl-carrier protein]  (cytoplasm)

42. enoyl-[acyl-carrier-protein] reductase (NADH) (ante-iso-C13:0)
   H+ + NADH + trans-ante-isotridec-2-enoyl-[acyl-carrier protein] -> Ante-isotridecanoyl-ACP (ante-iso-C13:0ACP) + NAD+  (cytoplasm)
   Genes: B446_RS09360 or B446_RS28010

43. 3-oxoacyl-[acyl-carrier-protein] synthase (ante-iso-C15:0)
   Ante-isotridecanoyl-ACP (ante-iso-C13:0ACP) + H+ + Malonyl-[acyl-carrier protein] -> 3-Oxoante-isopentadecanoyl-[acyl-carrier protein] + acyl carrier protein + CO2  (cytoplasm)
   Genes: (B446_RS13275 or B446_RS28025 or B446_RS12430 or B446_RS17635 or B446_RS23850) or ((B446_RS13275 or B446_RS28025 or B446_RS13280 or B446_RS12430 or B446_RS17635 or B446_RS23850) or (B446_RS13275 or B446_RS28025 or B446_RS12430 or B446_RS17635 or B446_RS23850))

44. 3-oxoacyl-[acyl-carrier-protein] reductase (ante-iso-C15:0)
   3-Oxoante-isopentadecanoyl-[acyl-carrier protein] + H+ + NADPH <-> (R)-3-Hydroxyante-isopentadecanoyl-[acyl-carrier protein] + NADP+  (cytoplasm)
   Genes: (B446_RS09365 or B446_RS06860 or B446_RS23860) or (B446_RS10515 or B446_RS06855 or B446_RS31885) or (B446_RS09365 or B446_RS06860 or B446_RS21305 or B446_RS12010 or B446_RS23860) or SCO4501 or B446_RS09480 or SCO4681 or SCO0330

45. 3-hydroxyacyl-[acyl-carrier-protein] dehydratase (ante-iso-C15:0)
   (R)-3-Hydroxyante-isopentadecanoyl-[acyl-carrier protein] -> H2O + trans-ante-isopentadec-2-enoyl-[acyl-carrier protein]  (cytoplasm)

46. enoyl-[acyl-carrier-protein] reductase (NADH) (ante-iso-C15:0)
   H+ + NADH + trans-ante-isopentadec-2-enoyl-[acyl-carrier protein] -> Ante-isopentadecanoyl-ACP (ante-iso-C15:0ACP) + NAD+  (cytoplasm)
   Genes: B446_RS09360 or B446_RS28010

47. 3-oxoacyl-[acyl-carrier-protein] synthase (ante-iso-C17:0)
   Ante-isopentadecanoyl-ACP (ante-iso-C15:0ACP) + H+ + Malonyl-[acyl-carrier protein] -> 3-Oxoante-isoheptadecanoyl-[acyl-carrier protein] + acyl carrier protein + CO2  (cytoplasm)
   Genes: (B446_RS13275 or B446_RS28025 or B446_RS12430 or B446_RS17635 or B446_RS23850) or ((B446_RS13275 or B446_RS28025 or B446_RS13280 or B446_RS12430 or B446_RS17635 or B446_RS23850) or (B446_RS13275 or B446_RS28025 or B446_RS12430 or B446_RS17635 or B446_RS23850))

48. 3-oxoacyl-[acyl-carrier-protein] reductase (ante-iso-C17:0)
   3-Oxoante-isoheptadecanoyl-[acyl-carrier protein] + H+ + NADPH <-> (R)-3-Hydroxyante-isoheptadecanoyl-[acyl-carrier protein] + NADP+  (cytoplasm)
   Genes: (B446_RS09365 or B446_RS06860 or B446_RS23860) or (B446_RS10515 or B446_RS06855 or B446_RS31885) or (B446_RS09365 or B446_RS06860 or B446_RS21305 or B446_RS12010 or B446_RS23860) or SCO4501 or B446_RS09480 or SCO4681 or SCO0330

49. 3-hydroxyacyl-[acyl-carrier-protein] dehydratase (ante-iso-C17:0)
   (R)-3-Hydroxyante-isoheptadecanoyl-[acyl-carrier protein] -> H2O + trans-ante-isoheptadec-2-enoyl-[acyl-carrier protein]  (cytoplasm)

50. enoyl-[acyl-carrier-protein] reductase (NADH) (ante-iso-C17:0)
   H+ + NADH + trans-ante-isoheptadec-2-enoyl-[acyl-carrier protein] -> Ante-isoheptadecanoyl-ACP (ante-iso-C17:0ACP) + NAD+  (cytoplasm)
   Genes: B446_RS09360 or B446_RS28010

51. acyl-(acyl carrier protein):phosphate acyltransferase (ante-iso-C17:0)
   Ante-isoheptadecanoyl-ACP (ante-iso-C17:0ACP) + H+ + Phosphate -> acyl carrier protein + Ante-isoheptadecanoyl-phosphate (ante-iso-C17:0)  (cytoplasm)

52. Propionyl-CoA-ACP transacylase
   acyl carrier protein + Propanoyl-CoA <-> CoA + Propionyl-ACP (n-C3:0ACP)  (cytoplasm)
   Genes: ((B446_RS12420 or B446_RS30255) or (B446_RS12420 or B446_RS28035 or B446_RS30255) or (B446_RS12420 or B446_RS28035 or B446_RS30255)) and (B446_RS12425 or SCO0549 or SCO1267 or SCO1272)

53. 3-oxoacyl-[acyl-carrier-protein] synthase (n-C5:0)
   H+ + Malonyl-[acyl-carrier protein] + Propionyl-ACP (n-C3:0ACP) -> 3-Oxopentanoyl-[acyl-carrier protein] + acyl carrier protein + CO2  (cytoplasm)
   Genes: (B446_RS13275 or B446_RS28025 or B446_RS12430 or B446_RS17635 or B446_RS23850) or ((B446_RS13275 or B446_RS28025 or B446_RS13280 or B446_RS12430 or B446_RS17635 or B446_RS23850) or (B446_RS13275 or B446_RS28025 or B446_RS12430 or B446_RS17635 or B446_RS23850))

54. 3-oxoacyl-[acyl-carrier-protein] reductase (n-C5:0)
   3-Oxopentanoyl-[acyl-carrier protein] + H+ + NADPH <-> (R)-3-Hydroxypentanoyl-[acyl-carrier protein] + NADP+  (cytoplasm)
   Genes: (B446_RS09365 or B446_RS06860 or B446_RS23860) or (B446_RS10515 or B446_RS06855 or B446_RS31885) or (B446_RS09365 or B446_RS06860 or B446_RS21305 or B446_RS12010 or B446_RS23860) or SCO4501 or B446_RS09480 or SCO4681 or SCO0330

55. 3-hydroxyacyl-[acyl-carrier-protein] dehydratase (n-C5:0)
   (R)-3-Hydroxypentanoyl-[acyl-carrier protein] -> H2O + trans-pent-2-enoyl-[acyl-carrier protein]  (cytoplasm)

56. enoyl-[acyl-carrier-protein] reductase (NADH) (n-C5:0)
   H+ + NADH + trans-pent-2-enoyl-[acyl-carrier protein] -> NAD+ + Pentanoyl-ACP (n-C5:0ACP)  (cytoplasm)
   Genes: B446_RS09360 or B446_RS28010

57. 3-oxoacyl-[acyl-carrier-protein] synthase (n-C7:0)
   H+ + Malonyl-[acyl-carrier protein] + Pentanoyl-ACP (n-C5:0ACP) -> 3-Oxoheptanoyl-[acyl-carrier protein] + acyl carrier protein + CO2  (cytoplasm)
   Genes: (B446_RS13275 or B446_RS28025 or B446_RS12430 or B446_RS17635 or B446_RS23850) or ((B446_RS13275 or B446_RS28025 or B446_RS13280 or B446_RS12430 or B446_RS17635 or B446_RS23850) or (B446_RS13275 or B446_RS28025 or B446_RS12430 or B446_RS17635 or B446_RS23850))

58. 3-oxoacyl-[acyl-carrier-protein] reductase (n-C7:0)
   3-Oxoheptanoyl-[acyl-carrier protein] + H+ + NADPH <-> (R)-3-Hydroxyheptanoyl-[acyl-carrier protein] + NADP+  (cytoplasm)
   Genes: (B446_RS09365 or B446_RS06860 or B446_RS23860) or (B446_RS10515 or B446_RS06855 or B446_RS31885) or (B446_RS09365 or B446_RS06860 or B446_RS21305 or B446_RS12010 or B446_RS23860) or SCO4501 or B446_RS09480 or SCO4681 or SCO0330

59. 3-hydroxyacyl-[acyl-carrier-protein] dehydratase (n-C7:0)
   (R)-3-Hydroxyheptanoyl-[acyl-carrier protein] -> H2O + trans-hep-2-enoyl-[acyl-carrier protein]  (cytoplasm)

60. enoyl-[acyl-carrier-protein] reductase (NADH) (n-C7:0)
   H+ + NADH + trans-hep-2-enoyl-[acyl-carrier protein] -> Heptanoyl-ACP (n-C7:0ACP) + NAD+  (cytoplasm)
   Genes: B446_RS09360 or B446_RS28010

61. 3-oxoacyl-[acyl-carrier-protein] synthase (n-C9:0)
   H+ + Heptanoyl-ACP (n-C7:0ACP) + Malonyl-[acyl-carrier protein] -> 3-Oxononanoyl-[acyl-carrier protein] + acyl carrier protein + CO2  (cytoplasm)
   Genes: (B446_RS13275 or B446_RS28025 or B446_RS12430 or B446_RS17635 or B446_RS23850) or ((B446_RS13275 or B446_RS28025 or B446_RS13280 or B446_RS12430 or B446_RS17635 or B446_RS23850) or (B446_RS13275 or B446_RS28025 or B446_RS12430 or B446_RS17635 or B446_RS23850))

62. 3-oxoacyl-[acyl-carrier-protein] reductase (n-C9:0)
   3-Oxononanoyl-[acyl-carrier protein] + H+ + NADPH <-> (R)-3-Hydroxynonanoyl-[acyl-carrier protein] + NADP+  (cytoplasm)
   Genes: (B446_RS09365 or B446_RS06860 or B446_RS23860) or (B446_RS10515 or B446_RS06855 or B446_RS31885) or (B446_RS09365 or B446_RS06860 or B446_RS21305 or B446_RS12010 or B446_RS23860) or SCO4501 or B446_RS09480 or SCO4681 or SCO0330

63. 3-hydroxyacyl-[acyl-carrier-protein] dehydratase (n-C9:0)
   (R)-3-Hydroxynonanoyl-[acyl-carrier protein] -> H2O + trans-non-2-enoyl-[acyl-carrier protein]  (cytoplasm)

64. enoyl-[acyl-carrier-protein] reductase (NADH) (n-C9:0)
   H+ + NADH + trans-non-2-enoyl-[acyl-carrier protein] -> NAD+ + Nonanoyl-ACP (n-C9:0ACP)  (cytoplasm)
   Genes: B446_RS09360 or B446_RS28010

65. 3-oxoacyl-[acyl-carrier-protein] synthase (n-C11:0)
   H+ + Malonyl-[acyl-carrier protein] + Nonanoyl-ACP (n-C9:0ACP) -> 3-Oxoundecanoyl-[acyl-carrier protein] + acyl carrier protein + CO2  (cytoplasm)
   Genes: (B446_RS13275 or B446_RS28025 or B446_RS12430 or B446_RS17635 or B446_RS23850) or ((B446_RS13275 or B446_RS28025 or B446_RS13280 or B446_RS12430 or B446_RS17635 or B446_RS23850) or (B446_RS13275 or B446_RS28025 or B446_RS12430 or B446_RS17635 or B446_RS23850))

66. 3-oxoacyl-[acyl-carrier-protein] reductase (n-C11:0)
   3-Oxoundecanoyl-[acyl-carrier protein] + H+ + NADPH <-> (R)-3-Hydroxyundecanoyl-[acyl-carrier protein] + NADP+  (cytoplasm)
   Genes: (B446_RS09365 or B446_RS06860 or B446_RS23860) or (B446_RS10515 or B446_RS06855 or B446_RS31885) or (B446_RS09365 or B446_RS06860 or B446_RS21305 or B446_RS12010 or B446_RS23860) or SCO4501 or B446_RS09480 or SCO4681 or SCO0330

67. 3-hydroxyacyl-[acyl-carrier-protein] dehydratase (n-C11:0)
   (R)-3-Hydroxyundecanoyl-[acyl-carrier protein] -> H2O + trans-undec-2-enoyl-[acyl-carrier protein]  (cytoplasm)

68. enoyl-[acyl-carrier-protein] reductase (NADH) (n-C11:0)
   H+ + NADH + trans-undec-2-enoyl-[acyl-carrier protein] -> NAD+ + Undecanoyl-ACP (n-C11:0ACP)  (cytoplasm)
   Genes: B446_RS09360 or B446_RS28010

69. 3-oxoacyl-[acyl-carrier-protein] synthase (n-C13:0)
   H+ + Malonyl-[acyl-carrier protein] + Undecanoyl-ACP (n-C11:0ACP) -> 3-Oxotridecanoyl-[acyl-carrier protein] + acyl carrier protein + CO2  (cytoplasm)
   Genes: (B446_RS13275 or B446_RS28025 or B446_RS12430 or B446_RS17635 or B446_RS23850) or ((B446_RS13275 or B446_RS28025 or B446_RS13280 or B446_RS12430 or B446_RS17635 or B446_RS23850) or (B446_RS13275 or B446_RS28025 or B446_RS12430 or B446_RS17635 or B446_RS23850))

70. 3-oxoacyl-[acyl-carrier-protein] reductase (n-C13:0)
   3-Oxotridecanoyl-[acyl-carrier protein] + H+ + NADPH <-> (R)-3-Hydroxytridecanoyl-[acyl-carrier protein] + NADP+  (cytoplasm)
   Genes: (B446_RS09365 or B446_RS06860 or B446_RS23860) or (B446_RS10515 or B446_RS06855 or B446_RS31885) or (B446_RS09365 or B446_RS06860 or B446_RS21305 or B446_RS12010 or B446_RS23860) or SCO4501 or B446_RS09480 or SCO4681 or SCO0330

71. 3-hydroxyacyl-[acyl-carrier-protein] dehydratase (n-C13:0)
   (R)-3-Hydroxytridecanoyl-[acyl-carrier protein] -> H2O + trans-tridec-2-enoyl-[acyl-carrier protein]  (cytoplasm)

72. enoyl-[acyl-carrier-protein] reductase (NADH) (n-C13:0)
   H+ + NADH + trans-tridec-2-enoyl-[acyl-carrier protein] -> NAD+ + Tridecanoyl-ACP (n-C13:0ACP)  (cytoplasm)
   Genes: B446_RS09360 or B446_RS28010

73. 3-oxoacyl-[acyl-carrier-protein] synthase (n-C15:0)
   H+ + Malonyl-[acyl-carrier protein] + Tridecanoyl-ACP (n-C13:0ACP) -> 3-Oxopentadecanoyl-[acyl-carrier protein] + acyl carrier protein + CO2  (cytoplasm)
   Genes: (B446_RS13275 or B446_RS28025 or B446_RS12430 or B446_RS17635 or B446_RS23850) or ((B446_RS13275 or B446_RS28025 or B446_RS13280 or B446_RS12430 or B446_RS17635 or B446_RS23850) or (B446_RS13275 or B446_RS28025 or B446_RS12430 or B446_RS17635 or B446_RS23850))

74. 3-oxoacyl-[acyl-carrier-protein] reductase (n-C15:0)
   3-Oxopentadecanoyl-[acyl-carrier protein] + H+ + NADPH <-> (R)-3-Hydroxypentadecanoyl-[acyl-carrier protein] + NADP+  (cytoplasm)
   Genes: (B446_RS09365 or B446_RS06860 or B446_RS23860) or (B446_RS10515 or B446_RS06855 or B446_RS31885) or (B446_RS09365 or B446_RS06860 or B446_RS21305 or B446_RS12010 or B446_RS23860) or SCO4501 or B446_RS09480 or SCO4681 or SCO0330

75. 3-hydroxyacyl-[acyl-carrier-protein] dehydratase (n-C15:0)
   (R)-3-Hydroxypentadecanoyl-[acyl-carrier protein] -> H2O + trans-pentadec-2-enoyl-[acyl-carrier protein]  (cytoplasm)

76. enoyl-[acyl-carrier-protein] reductase (NADH) (n-C15:0)
   H+ + NADH + trans-pentadec-2-enoyl-[acyl-carrier protein] -> NAD+ + Pentadecanoyl-ACP (n-C15:0ACP)  (cytoplasm)
   Genes: B446_RS09360 or B446_RS28010

77. 3-oxoacyl-[acyl-carrier-protein] synthase (n-C17:0)
   H+ + Malonyl-[acyl-carrier protein] + Pentadecanoyl-ACP (n-C15:0ACP) -> 3-Oxoheptadecanoyl-[acyl-carrier protein] + acyl carrier protein + CO2  (cytoplasm)
   Genes: (B446_RS13275 or B446_RS28025 or B446_RS12430 or B446_RS17635 or B446_RS23850) or ((B446_RS13275 or B446_RS28025 or B446_RS13280 or B446_RS12430 or B446_RS17635 or B446_RS23850) or (B446_RS13275 or B446_RS28025 or B446_RS12430 or B446_RS17635 or B446_RS23850))

78. 3-oxoacyl-[acyl-carrier-protein] reductase (n-C17:0)
   3-Oxoheptadecanoyl-[acyl-carrier protein] + H+ + NADPH <-> (R)-3-Hydroxyheptadecanoyl-[acyl-carrier protein] + NADP+  (cytoplasm)
   Genes: (B446_RS09365 or B446_RS06860 or B446_RS23860) or (B446_RS10515 or B446_RS06855 or B446_RS31885) or (B446_RS09365 or B446_RS06860 or B446_RS21305 or B446_RS12010 or B446_RS23860) or SCO4501 or B446_RS09480 or SCO4681 or SCO0330

79. 3-hydroxyacyl-[acyl-carrier-protein] dehydratase (n-C17:0)
   (R)-3-Hydroxyheptadecanoyl-[acyl-carrier protein] -> H2O + trans-heptadec-2-enoyl-[acyl-carrier protein]  (cytoplasm)

80. enoyl-[acyl-carrier-protein] reductase (NADH) (n-C17:0)
   H+ + NADH + trans-heptadec-2-enoyl-[acyl-carrier protein] -> Heptadecanoyl-ACP (n-C17:0ACP) + NAD+  (cytoplasm)
   Genes: B446_RS09360 or B446_RS28010

81. acyl-(acyl carrier protein):phosphate acyltransferase (C17:0)
   H+ + Heptadecanoyl-ACP (n-C17:0ACP) + Phosphate -> acyl carrier protein + heptadecanoyl-phosphate (n-C17:0)  (cytoplasm)

82. acyl-phosphate:glycerol-3-phosphate acyltransferase (C17:0)
   Glycerol 3-phosphate + heptadecanoyl-phosphate (n-C17:0) -> 1-heptadecanoyl-sn-glycerol 3-phosphate + H+ + Phosphate  (cytoplasm)

83. 1-heptadecanoyl-sn-glycerol 3-phosphate O-acyltransferase (n-C17:0)
   1-heptadecanoyl-sn-glycerol 3-phosphate + Heptadecanoyl-ACP (n-C17:0ACP) -> acyl carrier protein + 1,2-diheptadecanoyl-sn-glycerol 3-phosphate  (cytoplasm)
   Genes: B446_RS32060 or B446_RS05505 or (B446_RS06340 or B446_RS11080 or B446_RS08010) or (B446_RS06340 or B446_RS11080 or B446_RS08010) or B446_RS09075 or (B446_RS06340 or B446_RS11080 or B446_RS08010)

84. CDP-diacylglycerol synthetase (n-C17:0)
   CTP + H+ + 1,2-diheptadecanoyl-sn-glycerol 3-phosphate -> CDP-1,2-diheptadecanoylglycerol + Diphosphate  (cytoplasm)
   Genes: B446_RS26515

85. cardiolipin synthase II (n-C17:0)
   CDP-1,2-diheptadecanoylglycerol + Phosphatidylglycerol (diheptadecanoyl, n-C17:0) -> cardiolipin (tetraheptadecanoyl, n-C17:0) + CMP + H+  (cytoplasm)
   Genes: B446_RS07065

86. Phosphatidylglycerol synthase (n-C17:0)
   CDP-1,2-diheptadecanoylglycerol + Glycerol 3-phosphate -> CMP + H+ + Phosphatidylglycerophosphate (diheptadecanoyl, n-C17:0)  (cytoplasm)
   Genes: B446_RS27045

87. Phosphatidylinositol synthase (n-C17:0)
   CDP-1,2-diheptadecanoylglycerol + myo-Inositol -> CMP + H+ + phosphatidylinositol (diheptadecanoyl, n-C17:0)  (cytoplasm)
   Genes: B446_RS07795

88. Phosphatidylserine syntase (n-C17:0)
   CDP-1,2-diheptadecanoylglycerol + L-Serine -> CMP + H+ + phosphatidylserine (diheptadecanoyl, n-C17:0)  (cytoplasm)
   Genes: B446_RS29835

89. Phosphatidylserine decarboxylase (n-C17:0)
   H+ + phosphatidylserine (diheptadecanoyl, n-C17:0) -> CO2 + phosphatidylethanolamine (diheptadecanoyl, n-C17:0)  (cytoplasm)
   Genes: B446_RS29840

90. Phosphatidate phosphatase (n-C17:0)
   H2O + 1,2-diheptadecanoyl-sn-glycerol 3-phosphate -> 1,2-Diacyl-sn-glycerol (diheptadecanoyl, n-C17:0) + Phosphate  (cytoplasm)

91. Triacylglycerol synthase (n-C17:0)
   1,2-Diacyl-sn-glycerol (diheptadecanoyl, n-C17:0) + Heptadecanoyl-ACP (n-C17:0ACP) -> acyl carrier protein + Triacylglycerol (triheptadecanoyl, n-C17:0)  (cytoplasm)

92. acylphosphatase (C17:0)
   H2O + heptadecanoyl-phosphate (n-C17:0) -> 2 H+ + heptadecanoate (n-C17:0) + Phosphate  (cytoplasm)
   Genes: B446_RS26335

93. enoyl-[acyl-carrier-protein] reductase (NADPH) (n-C17:0)
   H+ + NADPH + trans-heptadec-2-enoyl-[acyl-carrier protein] -> Heptadecanoyl-ACP (n-C17:0ACP) + NADP+  (cytoplasm)
   Genes: B446_RS09360 or B446_RS28010

94. acyl-(acyl carrier protein):phosphate acyltransferase (C15:0)
   H+ + Phosphate + Pentadecanoyl-ACP (n-C15:0ACP) -> acyl carrier protein + Pentadecanoyl-phosphate (n-C15:0)  (cytoplasm)

95. acyl-phosphate:glycerol-3-phosphate acyltransferase (C15:0)
   Glycerol 3-phosphate + Pentadecanoyl-phosphate (n-C15:0) -> 1-pentadecanoyl-sn-glycerol 3-phosphate + H+ + Phosphate  (cytoplasm)

96. 1-pentadecanoyl-sn-glycerol 3-phosphate O-acyltransferase (n-C15:0)
   1-pentadecanoyl-sn-glycerol 3-phosphate + Pentadecanoyl-ACP (n-C15:0ACP) -> acyl carrier protein + 1,2-dipentadecanoyl-sn-glycerol 3-phosphate  (cytoplasm)
   Genes: B446_RS32060 or B446_RS05505 or (B446_RS06340 or B446_RS11080 or B446_RS08010) or (B446_RS06340 or B446_RS11080 or B446_RS08010) or B446_RS09075 or (B446_RS06340 or B446_RS11080 or B446_RS08010)

97. CDP-diacylglycerol synthetase (n-C15:0)
   CTP + H+ + 1,2-dipentadecanoyl-sn-glycerol 3-phosphate -> CDP-1,2-dipentadecanoylglycerol + Diphosphate  (cytoplasm)
   Genes: B446_RS26515

98. cardiolipin synthase II (n-C15:0)
   CDP-1,2-dipentadecanoylglycerol + Phosphatidylglycerol (dipentadecanoyl, n-C15:0) -> cardiolipin (tetrapentadecanoyl, n-C15:0) + CMP + H+  (cytoplasm)
   Genes: B446_RS07065

99. cardiolipin synthase (n-C15:0)
   2 Phosphatidylglycerol (dipentadecanoyl, n-C15:0) <-> cardiolipin (tetrapentadecanoyl, n-C15:0) + Glycerol  (cytoplasm)
   Genes: SCO7081

100. cardiolipin synthase (ante-iso-C15:0)
   2 Phosphatidylglycerol (diante-isopentadecanoyl, ante-iso-C15:0) <-> cardiolipin (ante-isotetrapentadecanoyl, ante-iso-C15:0) + Glycerol  (cytoplasm)
   Genes: SCO7081

101. cardiolipin synthase (ante-iso-C17:0)
   2 Phosphatidylglycerol (diante-isoheptadecanoyl, ante-iso-C17:0) <-> cardiolipin (ante-isotetraheptadecanoyl, ante-iso-C17:0) + Glycerol  (cytoplasm)
   Genes: SCO7081

102. cardiolipin synthase (iso-C14:0)
   2 Phosphatidylglycerol (diisotetradecanoyl, iso-C14:0) <-> cardiolipin (isotetratetradecanoyl, iso-C14:0) + Glycerol  (cytoplasm)
   Genes: SCO7081

103. cardiolipin synthase (iso-C15:0)
   2 Phosphatidylglycerol (diisopentadecanoyl, iso-C15:0) <-> cardiolipin (isotetrapentadecanoyl, iso-C15:0) + Glycerol  (cytoplasm)
   Genes: SCO7081

104. cardiolipin synthase (iso-C16:0)
   2 Phosphatidylglycerol (diisohexadecanoyl, iso-C16:0) <-> cardiolipin (isotetrahexadecanoyl, iso-C16:0) + Glycerol  (cytoplasm)
   Genes: SCO7081

105. cardiolipin synthase (iso-C17:0)
   2 Phosphatidylglycerol (diisoheptadecanoyl, iso-C17:0) <-> cardiolipin (isotetraheptadecanoyl, iso-C17:0) + Glycerol  (cytoplasm)
   Genes: SCO7081

106. Phosphatidylglycerol synthase (n-C15:0)
   CDP-1,2-dipentadecanoylglycerol + Glycerol 3-phosphate -> CMP + H+ + Phosphatidylglycerophosphate (dipentadecanoyl, n-C15:0)  (cytoplasm)
   Genes: B446_RS27045

107. Phosphatidylinositol synthase (n-C15:0)
   CDP-1,2-dipentadecanoylglycerol + myo-Inositol -> CMP + H+ + phosphatidylinositol (dipentadecanoyl, n-C15:0)  (cytoplasm)
   Genes: B446_RS07795

108. Phosphatidylserine syntase (n-C15:0)
   CDP-1,2-dipentadecanoylglycerol + L-Serine -> CMP + H+ + phosphatidylserine (dipentadecanoyl, n-C15:0)  (cytoplasm)
   Genes: B446_RS29835

109. Phosphatidylserine decarboxylase (n-C15:0)
   H+ + phosphatidylserine (dipentadecanoyl, n-C15:0) -> CO2 + phosphatidylethanolamine (dipentadecanoyl, n-C15:0)  (cytoplasm)
   Genes: B446_RS29840

110. Phosphatidate phosphatase (n-C15:0)
   H2O + 1,2-dipentadecanoyl-sn-glycerol 3-phosphate -> 1,2-Diacyl-sn-glycerol (dipentadecanoyl, n-C15:0) + Phosphate  (cytoplasm)

111. Triacylglycerol synthase (n-C15:0)
   1,2-Diacyl-sn-glycerol (dipentadecanoyl, n-C15:0) + Pentadecanoyl-ACP (n-C15:0ACP) -> acyl carrier protein + Triacylglycerol (tripentadecanoyl, n-C15:0)  (cytoplasm)

112. acylphosphatase (C15:0)
   H2O + Pentadecanoyl-phosphate (n-C15:0) -> 2 H+ + Phosphate + Pentadecanoate (n-C15:0)  (cytoplasm)
   Genes: B446_RS26335

113. enoyl-[acyl-carrier-protein] reductase (NADPH) (n-C15:0)
   H+ + NADPH + trans-pentadec-2-enoyl-[acyl-carrier protein] -> NADP+ + Pentadecanoyl-ACP (n-C15:0ACP)  (cytoplasm)
   Genes: B446_RS09360 or B446_RS28010

114. enoyl-[acyl-carrier-protein] reductase (NADPH) (n-C13:0)
   H+ + NADPH + trans-tridec-2-enoyl-[acyl-carrier protein] -> NADP+ + Tridecanoyl-ACP (n-C13:0ACP)  (cytoplasm)
   Genes: B446_RS09360 or B446_RS28010

115. enoyl-[acyl-carrier-protein] reductase (NADPH) (n-C11:0)
   H+ + NADPH + trans-undec-2-enoyl-[acyl-carrier protein] -> NADP+ + Undecanoyl-ACP (n-C11:0ACP)  (cytoplasm)
   Genes: B446_RS09360 or B446_RS28010

116. enoyl-[acyl-carrier-protein] reductase (NADPH) (n-C9:0)
   H+ + NADPH + trans-non-2-enoyl-[acyl-carrier protein] -> NADP+ + Nonanoyl-ACP (n-C9:0ACP)  (cytoplasm)
   Genes: B446_RS09360 or B446_RS28010

117. enoyl-[acyl-carrier-protein] reductase (NADPH) (n-C7:0)
   H+ + NADPH + trans-hep-2-enoyl-[acyl-carrier protein] -> Heptanoyl-ACP (n-C7:0ACP) + NADP+  (cytoplasm)
   Genes: B446_RS09360 or B446_RS28010

118. enoyl-[acyl-carrier-protein] reductase (NADPH) (n-C5:0)
   H+ + NADPH + trans-pent-2-enoyl-[acyl-carrier protein] -> NADP+ + Pentanoyl-ACP (n-C5:0ACP)  (cytoplasm)
   Genes: B446_RS09360 or B446_RS28010

119. acyl-phosphate:glycerol-3-phosphate acyltransferase (ante-iso-C17:0)
   Ante-isoheptadecanoyl-phosphate (ante-iso-C17:0) + Glycerol 3-phosphate -> 1-ante-isoheptadecanoyl-sn-glycerol 3-phosphate + H+ + Phosphate  (cytoplasm)